Alanine, aspartate and glutamate metabolism in Yarrowia lipolytica CLIB122
Subsystem of blankName (SysBioChalmers/Yarrowia_Multifactor), a genome-scale metabolic model of Yarrowia lipolytica CLIB122. It holds 22 reactions and 10 genes.

reaction | equation | compartment | EC | gene rule | PMID
12: 1-pyrroline-5-carboxylate dehydrogenase | 1-pyrroline-5-carboxylate [mitochondrion] + 2 H2O [mitochondrion] + NAD [mitochondrion] + 0.87649 prot_Q6CF74 [cytoplasm] => H+_p+1 [mitochondrion] + L-glutamate [mitochondrion] + NADH [mitochondrion] | several | - | YALI0B09647g | -
217_REV_EXP_1: aspartate transaminase (reversible) | L-glutamate [mitochondrion] + oxaloacetate [mitochondrion] + 0.0197297 prot_Q6CFZ7 [cytoplasm] => 2-oxoglutarate [mitochondrion] + L-aspartate [mitochondrion] | several | - | YALI0B02178g | -
217_EXP_1: aspartate transaminase | 2-oxoglutarate [mitochondrion] + L-aspartate [mitochondrion] + 0.0249413 prot_Q6CFZ7 [cytoplasm] => L-glutamate [mitochondrion] + oxaloacetate [mitochondrion] | several | - | YALI0B02178g | -
217_REV_EXP_2: aspartate transaminase (reversible) | L-glutamate [mitochondrion] + oxaloacetate [mitochondrion] + 0.0195763 prot_Q6BZZ9 [cytoplasm] => 2-oxoglutarate [mitochondrion] + L-aspartate [mitochondrion] | several | - | YALI0F29337g | -
217_EXP_2: aspartate transaminase | 2-oxoglutarate [mitochondrion] + L-aspartate [mitochondrion] + 0.0247474 prot_Q6BZZ9 [cytoplasm] => L-glutamate [mitochondrion] + oxaloacetate [mitochondrion] | several | - | YALI0F29337g | -
674_REV: L-alanine transaminase (reversible) | L-glutamate [mitochondrion] + pyruvate [mitochondrion] + 0.0928122 prot_Q6CA32 [cytoplasm] => 2-oxoglutarate [mitochondrion] + L-alanine [mitochondrion] | several | - | YALI0D06325g | -
674: L-alanine transaminase | 2-oxoglutarate [mitochondrion] + L-alanine [mitochondrion] + 0.103786 prot_Q6CA32 [cytoplasm] => L-glutamate [mitochondrion] + pyruvate [mitochondrion] | several | - | YALI0D06325g | -
156: alanine glyoxylate aminotransferase | L-alanine + glyoxylate + 0.0866942 prot_Q6C5N1 => L-glycine + pyruvate | cytoplasm | - | YALI0E16643g | -
211: asparagine synthase (glutamine-hydrolysing) | L-glutamine + ATP + L-aspartate + H2O + 1.63042 prot_Q6CH25 => H+_p+1 + diphosphate + L-asparagine + L-glutamate + AMP | cytoplasm | - | YALI0A13387g | -
471: glutamate dehydrogenase (NADP) | H+_p+1 + ammonium + NADPH + 2-oxoglutarate + 0.000483867 prot_Q6C1A9 => H2O + NADP(+) + L-glutamate | cytoplasm | - | YALI0F17820g | -
216_REV_EXP_1: aspartate transaminase (reversible) | oxaloacetate + L-glutamate + 0.0197297 prot_Q6CFZ7 => L-aspartate + 2-oxoglutarate | cytoplasm | - | YALI0B02178g | -
216_EXP_1: aspartate transaminase | L-aspartate + 2-oxoglutarate + 0.0249413 prot_Q6CFZ7 => oxaloacetate + L-glutamate | cytoplasm | - | YALI0B02178g | -
216_REV_EXP_2: aspartate transaminase (reversible) | oxaloacetate + L-glutamate + 0.0195763 prot_Q6BZZ9 => L-aspartate + 2-oxoglutarate | cytoplasm | - | YALI0F29337g | -
216_EXP_2: aspartate transaminase | L-aspartate + 2-oxoglutarate + 0.0247474 prot_Q6BZZ9 => oxaloacetate + L-glutamate | cytoplasm | - | YALI0F29337g | -
470: glutamate dehydrogenase (NAD) | NAD + H2O + L-glutamate + 1.29872 prot_Q6C6H1 => H+_p+1 + NADH + ammonium + 2-oxoglutarate | cytoplasm | - | YALI0E09603g | -
472: glutamate synthase (NADH2) | H+_p+1 + NADH + L-glutamine + 2-oxoglutarate + 0.929873 prot_Q6CDZ4 => NAD + 2 L-glutamate | cytoplasm | - | YALI0B19998g | -
476: glutamine synthetase | ATP + ammonium + L-glutamate + 0.214606 prot_Q6C3E0 => H+_p+1 + L-glutamine + ADP + phosphate | cytoplasm | - | YALI0F00506g | -
475: glutaminase | L-glutamine + H2O + 0.826397 prot_standard => ammonium + L-glutamate | cytoplasm | - | - | -
218_EXP_1: aspartate transaminase | 2-oxoglutarate [peroxisome] + L-aspartate [peroxisome] + 0.0249413 prot_Q6CFZ7 [cytoplasm] => L-glutamate [peroxisome] + oxaloacetate [peroxisome] | several | - | YALI0B02178g | -
218_REV_EXP_1: aspartate transaminase (reversible) | L-glutamate [peroxisome] + oxaloacetate [peroxisome] + 0.0197297 prot_Q6CFZ7 [cytoplasm] => 2-oxoglutarate [peroxisome] + L-aspartate [peroxisome] | several | - | YALI0B02178g | -
218_EXP_2: aspartate transaminase | 2-oxoglutarate [peroxisome] + L-aspartate [peroxisome] + 0.0247474 prot_Q6BZZ9 [cytoplasm] => L-glutamate [peroxisome] + oxaloacetate [peroxisome] | several | - | YALI0F29337g | -
218_REV_EXP_2: aspartate transaminase (reversible) | L-glutamate [peroxisome] + oxaloacetate [peroxisome] + 0.0195763 prot_Q6BZZ9 [cytoplasm] => 2-oxoglutarate [peroxisome] + L-aspartate [peroxisome] | several | - | YALI0F29337g | -